Antarctobacter_heliothermus (AuReMe/HoloInteract): (5Z)-dodecenoate biosynthesis I
Organism: Antarctobacter heliothermus
6 reactions and 21 genes.
The model file names no subsystems; reactions are grouped by the subsystem or pathway that their identifiers have in BiGG, VMH, KEGG or MetaCyc, so a group may be only a fragment of its pathway.

reaction | equation | compartment | EC | gene rule | PMID
RXN-9655: (3R)-3-hydroxydecanoyl-[acyl-carrier protein] hydro-lyase | a (3R)-3-hydroxydecanoyl-[acp] => a (2E)-dec-2-enoyl-[acp] + H2O | cytosol | - | (BSI__Pflu_U_BE1__k141_123684_13) or (BSI__Pflu_U_BE1__k141_26230_83) | -
5.3.3.14-RXN: FabM | a (2E)-dec-2-enoyl-[acp] <=> a (3Z)-dec-3-enoyl-[acp] | cytosol | - | BSI__Pflu_U_BE1__k141_26230_83 | -
RXN0-2141 | a (3Z)-dec-3-enoyl-[acp] + a malonyl-[acp] + H+ => a (5Z)-3-oxododec-5-enoyl-[acp] + a soluble [acyl-carrier protein] + CO2 | cytosol | - | (BSI__Pflu_U_BE1__k141_26230_85) or (BSI__Pflu_U_BE1__k141_91280_5) | -
RXN0-2142 | a (5Z)-3-oxododec-5-enoyl-[acp] + NADPH + H+ => a (3R,5Z)-3-hydroxydodec-5-enoyl-[acp] + NADP+ | cytosol | - | (BSI__Pflu_U_BE1__k141_156195_5) or (BSI__Pflu_U_BE1__k141_185583_3) or (BSI__Pflu_U_BE1__k141_125052_2) or (BSI__Pflu_U_BE1__k141_163485_5) or (BSI__Pflu_U_BE1__k141_174503_7) or (BSI__Pflu_U_BE1__k141_808_13) or (BSI__Pflu_U_BE1__k141_156493_15) or (BSI__Pflu_U_BE1__k141_81103_2) or (BSI__Pflu_U_BE1__k141_173042_25) or (BSI__Pflu_U_BE1__k141_124915_3) or (BSI__Pflu_U_BE1__k141_146410_1) or (BSI__Pflu_U_BE1__k141_118210_4) or (BSI__Pflu_U_BE1__k141_135225_10) or (BSI__Pflu_U_BE1__k141_48901_6) | -
RXN0-2144 | a (3R,5Z)-3-hydroxydodec-5-enoyl-[acp] => H2O + a (2E,5Z)-dodeca-3,5-dienoyl-[acp] | cytosol | - | (BSI__Pflu_U_BE1__k141_123684_13) or (BSI__Pflu_U_BE1__k141_26230_83) | -
RXN0-2145 | a (2E,5Z)-dodeca-3,5-dienoyl-[acp] + NADH + H+ => NAD+ + a (5Z)-dodec-5-enoyl-[acp] | cytosol | - | (BSI__Pflu_U_BE1__k141_18050_5) or (BSI__Pflu_U_BE1__k141_26230_86) or (BSI__Pflu_U_BE1__k141_18050_6) | -

Genes: BSI__Pflu_U_BE1__k141_26230_83, BSI__Pflu_U_BE1__k141_156195_5, BSI__Pflu_U_BE1__k141_185583_3, BSI__Pflu_U_BE1__k141_125052_2, BSI__Pflu_U_BE1__k141_163485_5, BSI__Pflu_U_BE1__k141_174503_7, BSI__Pflu_U_BE1__k141_808_13, BSI__Pflu_U_BE1__k141_156493_15, BSI__Pflu_U_BE1__k141_81103_2, BSI__Pflu_U_BE1__k141_173042_25, BSI__Pflu_U_BE1__k141_124915_3, BSI__Pflu_U_BE1__k141_146410_1, BSI__Pflu_U_BE1__k141_118210_4, BSI__Pflu_U_BE1__k141_135225_10, BSI__Pflu_U_BE1__k141_48901_6, BSI__Pflu_U_BE1__k141_26230_85, BSI__Pflu_U_BE1__k141_91280_5, BSI__Pflu_U_BE1__k141_18050_5, BSI__Pflu_U_BE1__k141_26230_86, BSI__Pflu_U_BE1__k141_18050_6, BSI__Pflu_U_BE1__k141_123684_13